EMBL GEMs Blochmannia endosymbiont of Polyrhachis Hedomyrma turneri 675: Cysteine Metabolism
Organism: Blochmannia endosymbiont of Polyrhachis Hedomyrma turneri 675
12 reactions and 16 genes.
The model file names no subsystems; reactions are grouped by the subsystem or pathway that their identifiers have in BiGG, VMH, KEGG or MetaCyc, so a group may be only a fragment of its pathway.

reaction | equation | compartment | EC | gene rule | PMID
Alanyl aminopeptidase (cys-gly) | Cys-Gly + H2O -> L-Cysteine + Glycine | cytosol | 3.4.13.18 | WP_046288595.1 or WP_046289137.1 | -
Cysteine synthase  Thiosulfate | O-Acetyl-L-serine + Reduced thioredoxin + Thiosulfate <-> Acetate + L-Cysteine + H+ + Sulfite + Oxidized thioredoxin | cytosol | 2.5.1.47, 2.5.1.49, 4.2.99.8 | - | -
Cysteine Desulfhydrase | L-Cysteine + H2O -> Hydrogen sulfide + Ammonium + Pyruvate | cytosol | 4.4.1.8 | WP_046288615.1 | -
Cysteine synthase | O-Acetyl-L-serine + Hydrogen sulfide -> Acetate + L-Cysteine + H+ | cytosol | 2.5.1.65 | WP_046288960.1 | -
Cysteine desulfurase | L-Cysteine -> L-Alanine + Sulfur | cytosol | - | WP_046289137.1 | -
Sulfite reductase  NADPH2 | 5 H+ + 3 Nicotinamide adenine dinucleotide phosphate - reduced + Sulfite -> 3 H2O + Hydrogen sulfide + 3 Nicotinamide adenine dinucleotide phosphate | cytosol | 1.8.1.2 | WP_046288688.1 and WP_046288689.1 | -
Sulfate adenyltransferase | ATP + GTP + H2O + Sulfate -> Adenosine 5'-phosphosulfate + GDP + Phosphate + Diphosphate | cytosol | 2.7.7.4 | WP_046289005.1 or (WP_046288692.1 and WP_046288693.1) | -
Adenylyl-sulfate kinase | Adenosine 5'-phosphosulfate + ATP -> ADP + H+ + 3'-Phosphoadenylyl sulfate | cytosol | 2.7.1.25 | WP_046288694.1 | -
Phosphoadenylyl-sulfate reductase (thioredoxin) | 3'-Phosphoadenylyl sulfate + Reduced thioredoxin -> 2 H+ + Adenosine 3',5'-bisphosphate + Sulfite + Oxidized thioredoxin | cytosol | 1.8.4.8 | WP_046288690.1 or WP_046289021.1 or (WP_046288690.1 and WP_046289021.1) | -
3',5'-bisphosphate nucleotidase | H2O + Adenosine 3',5'-bisphosphate -> AMP + Phosphate | cytosol | 3.1.3.7 | WP_046289074.1 | -
Phosphoadenylyl-sulfate reductase (glutaredoxin) | Glutaredoxin (reduced) + 3'-Phosphoadenylyl sulfate -> Glutaredoxin (oxidized) + 2 H+ + Adenosine 3',5'-bisphosphate + Sulfite | cytosol | 1.8.4.8 | WP_046288690.1 or WP_046288840.1 or WP_046289035.1 or (WP_046288690.1 and WP_046288840.1) or (WP_046288690.1 and WP_046289035.1) | -
Serine O-acetyltransferase | Acetyl-CoA + L-Serine <-> O-Acetyl-L-serine + Coenzyme A | cytosol | 2.3.1.30 | WP_046289034.1 | -

Genes: WP_046288694.1, WP_046288595.1, WP_046289137.1, WP_046289074.1, WP_046288615.1, WP_046288960.1, WP_046288690.1, WP_046289021.1, WP_046288840.1, WP_046289035.1, WP_046289005.1, WP_046288692.1, WP_046288693.1, WP_046289034.1, WP_046288688.1, WP_046288689.1